mycolate biosynthesis in [Clostridium] innocuum
Subsystem of I46 (AGStecher/OMM12-Resource), a genome-scale metabolic model of [Clostridium] innocuum. It holds 54 reactions and 5 genes.

1. Dodecanoyl-[acyl-carrier protein]:malonyl-CoA C-acyltransferase(decarboxylating, oxoacyl- and enoyl-reducing), EC 1.3.1.9
   H+ + NADH + (2E)-Dodecenoyl-[acp] => NAD + Dodecanoyl-ACP  (cytosol)
   Genes: QQR25550_1 or QQR25551_1 or QQR25554_1

2. dodecanoyl-[acyl-carrier-protein]:malonyl-[acyl-carrier-protein] C-acyltransferase (decarboxylating), EC 2.3.1.179, 2.3.1.41
   H+ + Dodecanoyl-ACP + Malonyl-acyl-carrierprotein- => CO2 + 3-oxotetradecanoyl-acp + ACP  (cytosol)
   Genes: QQR25550_1 or QQR25554_1 or QQR25555_1

3. (3R)-3-Hydroxytetradecanoyl-[acyl-carrier-protein]:NADP+ oxidoreductase, EC 2.3.1.86
   NADP + HMA <=> H+ + NADPH + 3-oxotetradecanoyl-acp  (cytosol)
   Genes: QQR25550_1 or QQR25554_1

4. acetyl-CoA:[acyl-carrier-protein] S-acetyltransferase, EC 2.3.1.180
   Acetyl-CoA + ACP <=> CoA + Acetyl-ACP  (cytosol)
   Genes: QQR25550_1 or QQR25554_1

5. Acyl-[acyl-carrier-protein]:malonyl-[acyl-carrier-protein] C-acyltransferase (decarboxylating), EC 2.3.1.179, 2.3.1.41
   H+ + Malonyl-acyl-carrierprotein- + Acetyl-ACP => CO2 + Acetoacetyl-ACP + ACP  (cytosol)
   Genes: QQR25550_1 or QQR25554_1 or QQR25555_1

6. (3R)-3-Hydroxybutanoyl-[acyl-carrier protein]:NADP+ oxidoreductase, EC 2.3.1.86
   NADP + (R)-3-Hydroxybutanoyl-[acyl-carrier protein] <=> H+ + NADPH + Acetoacetyl-ACP  (cytosol)
   Genes: QQR25550_1 or QQR25554_1

7. Malonyl-CoA:[acyl-carrier-protein] S-malonyltransferase, EC 2.3.1.86
   Malonyl-CoA + ACP => CoA + Malonyl-acyl-carrierprotein-  (cytosol)
   Genes: QQR25550_1 or QQR25553_1 or QQR25554_1

8. Octanoyl-[acyl-carrier protein]:malonyl-[acyl-carrier-protein] C-acyltransferase (decarboxylating), EC 2.3.1.179, 2.3.1.41
   H+ + Octanoyl-ACP + Malonyl-acyl-carrierprotein- => CO2 + 3-oxodecanoyl-acp + ACP  (cytosol)
   Genes: QQR25550_1 or QQR25554_1 or QQR25555_1

9. (3R)-3-Hydroxydecanoyl-[acyl-carrier-protein]:NADP+ oxidoreductase, EC 2.3.1.86
   H+ + NADPH + 3-oxodecanoyl-acp => NADP + (R)-3-Hydroxydecanoyl-[acyl-carrier protein]  (cytosol)
   Genes: QQR25550_1 or QQR25554_1

10. (3R)-3-Hydroxybutanoyl-[acyl-carrier-protein] hydro-lyase, EC 2.3.1.86
   (R)-3-Hydroxydecanoyl-[acyl-carrier protein] <=> H2O + (2E)-Decenoyl-[acp]  (cytosol)
   Genes: QQR25550_1 or QQR25554_1

11. Decanoyl-[acyl-carrier protein]:malonyl-CoA C-acyltransferase(decarboxylating, oxoacyl- and enoyl-reducing), EC 1.3.1.9
   H+ + NADH + (2E)-Decenoyl-[acp] => NAD + Decanoyl-ACP  (cytosol)
   Genes: QQR25550_1 or QQR25551_1 or QQR25554_1

12. Decanoyl-[acyl-carrier protein]:malonyl-[acyl-carrier-protein] C-acyltransferase (decarboxylating), EC 2.3.1.179, 2.3.1.41
   H+ + Decanoyl-ACP + Malonyl-acyl-carrierprotein- => CO2 + 3-oxododecanoyl-acp + ACP  (cytosol)
   Genes: QQR25550_1 or QQR25554_1 or QQR25555_1

13. (3R)-3-Hydroxydodecanoyl-[acyl-carrier-protein]:NADP+ oxidoreductase, EC 2.3.1.86
   NADP + D-3-Hydroxydodecanoyl-[acp] <=> H+ + NADPH + 3-oxododecanoyl-acp  (cytosol)
   Genes: QQR25550_1 or QQR25554_1

14. Tetradecanoyl-[acyl-carrier protein]:malonyl-[acyl-carrier-protein] C-acyltransferase (decarboxylating), EC 2.3.1.179, 2.3.1.41
   H+ + Myristoyl-ACP + Malonyl-acyl-carrierprotein- => CO2 + 3-oxohexadecanoyl-acp + ACP  (cytosol)
   Genes: QQR25550_1 or QQR25554_1 or QQR25555_1

15. (3R)-3-Hydroxypalmitoyl-[acyl-carrier-protein]:NADP+ oxidoreductase, EC 2.3.1.86
   NADP + R-3-hydroxypalmitoyl-acyl-carrierprotein- <=> H+ + NADPH + 3-oxohexadecanoyl-acp  (cytosol)
   Genes: QQR25550_1 or QQR25554_1

16. butyryl-[acyl-carrier protein]:malonyl-[acyl-carrier-protein] C-acyltransferase (decarboxylating), EC 2.3.1.179, 2.3.1.41
   H+ + Butyryl-ACP + Malonyl-acyl-carrierprotein- => CO2 + 3-Oxohexanoyl-[acp] + ACP  (cytosol)
   Genes: QQR25550_1 or QQR25554_1 or QQR25555_1

17. (3R)-3-Hydroxyhexanoyl-[acyl-carrier-protein]:NADP+ oxidoreductase, EC 2.3.1.86
   NADP + D-3-Hydroxyhexanoyl-[acp] <=> H+ + NADPH + 3-Oxohexanoyl-[acp]  (cytosol)
   Genes: QQR25550_1 or QQR25554_1

18. hexanoyl-[acyl-carrier protein]:malonyl-[acyl-carrier-protein] C-acyltransferase (decarboxylating), EC 2.3.1.179, 2.3.1.41
   H+ + Hexanoyl-ACP + Malonyl-acyl-carrierprotein- => CO2 + 3-oxooctanoyl-acp + ACP  (cytosol)
   Genes: QQR25550_1 or QQR25554_1 or QQR25555_1

19. (3R)-3-Hydroxyoctanoyl-[acyl-carrier-protein]:NADP+ oxidoreductase, EC 2.3.1.86
   NADP + (R)-3-Hydroxyoctanoyl-[acyl-carrier protein] <=> H+ + NADPH + 3-oxooctanoyl-acp  (cytosol)
   Genes: QQR25550_1 or QQR25554_1

20. 3-oxoacyl-[acyl-carrier-protein] synthase (n-C12:1), EC 2.3.1.179, 2.3.1.41
   H+ + Malonyl-acyl-carrierprotein- + cis-dec-3-enoyl-[acyl-carrier protein] => CO2 + ACP + 3-oxo-cis-dodec-5-enoyl-[acyl-carrier protein]  (cytosol)
   Genes: QQR25555_1

21. 3-oxoacyl-[acyl-carrier-protein] synthase (n-C14:1), EC 2.3.1.179, 2.3.1.41
   H+ + Malonyl-acyl-carrierprotein- + cis-dodec-5-enoyl-[acyl-carrier protein] => CO2 + ACP + 3-oxo-cis-myristol-7-eoyl-[acyl-carrier protein]  (cytosol)
   Genes: QQR25555_1

22. 3-oxoacyl-[acyl-carrier-protein] synthase (n-C16:1), EC 2.3.1.179, 2.3.1.41
   H+ + Malonyl-acyl-carrierprotein- + Tetradecenoyl-ACP => CO2 + ACP + 3-oxo-cis-palm-9-eoyl-[acyl-carrier protein]  (cytosol)
   Genes: QQR25555_1

23. 3-oxoacyl-[acyl-carrier-protein] synthase (n-C18:0), EC 2.3.1.179, 2.3.1.41
   H+ + Malonyl-acyl-carrierprotein- + Palmitoyl-ACP => CO2 + ACP + 3-Oxooctadecanoyl-[acyl-carrier protein]  (cytosol)
   Genes: QQR25555_1

24. 3-oxoacyl-[acyl-carrier-protein] synthase (n-C18:1), EC 2.3.1.179, 2.3.1.41
   H+ + Malonyl-acyl-carrierprotein- + Hexadecenoyl-ACP => CO2 + ACP + 3-oxo-cis-vacc-11-enoyl-[acyl-carrier protein]  (cytosol)
   Genes: QQR25555_1

25. b-ketoacyl synthetase (Iso-C14:0), EC 2.3.1.179, 2.3.1.41
   12 H+ + 8 NADPH + 4 Malonyl-acyl-carrierprotein- + Iso-C6:0 ACP => 4 H2O + 4 CO2 + 8 NADP + 4 ACP + Iso-C14:0 ACP  (cytosol)
   Genes: QQR25555_1

26. b-ketoacyl synthetase (Iso-C15:0), EC 2.3.1.179, 2.3.1.41
   12 H+ + 8 NADPH + 4 Malonyl-acyl-carrierprotein- + Iso-C7:0 ACP => 4 H2O + 4 CO2 + 8 NADP + 4 ACP + iso-C15:0 ACP  (cytosol)
   Genes: QQR25555_1

27. b-ketoacyl synthetase (C15:0), EC 2.3.1.179, 2.3.1.41
   15 H+ + 10 NADPH + 5 Malonyl-acyl-carrierprotein- + Fatty Acid (n-C5:0 ACP) => 5 H2O + 5 CO2 + 10 NADP + 5 ACP + pentadecanoyl-ACP (n-C15:0ACP)  (cytosol)
   Genes: QQR25555_1

28. b-ketoacyl synthetase (Iso-C16:0), EC 2.3.1.179, 2.3.1.41
   15 H+ + 10 NADPH + 5 Malonyl-acyl-carrierprotein- + Iso-C6:0 ACP => 5 H2O + 5 CO2 + 10 NADP + 5 ACP + Iso-C16:0 ACP  (cytosol)
   Genes: QQR25555_1

29. b-ketoacyl synthetase (C17:0), EC 2.3.1.179, 2.3.1.41
   18 H+ + 12 NADPH + 6 Malonyl-acyl-carrierprotein- + Fatty Acid (n-C5:0 ACP) => 6 H2O + 6 CO2 + 12 NADP + 6 ACP + heptadecanoyl-ACP (n-C17:0ACP)  (cytosol)
   Genes: QQR25555_1

30. MALONYL-ACPDECARBOX-RXN, EC 2.3.1.179, 2.3.1.41
   H+ + Malonyl-acyl-carrierprotein- => CO2 + Acetyl-ACP  (cytosol)
   Genes: QQR25555_1

31. (3R)-3-Hydroxybutanoyl-[acyl-carrier-protein] hydro-lyase, EC 4.2.1.59, 4.2.1.58, 4.2.1.60, 4.2.1.61
   (R)-3-Hydroxybutanoyl-[acyl-carrier protein] => H2O + But-2-enoyl-[acyl-carrier protein]  (cytosol)

32. Butyryl-[acyl-carrier protein]:malonyl-CoA C-acyltransferase(decarboxylating, oxoacyl- and enoyl-reducing), EC 1.3.1.9
   H+ + NADH + But-2-enoyl-[acyl-carrier protein] => NAD + Butyryl-ACP  (cytosol)
   Genes: QQR25550_1 or QQR25551_1 or QQR25554_1

33. 3-hydroxyacyl-[acyl-carrier-protein] dehydratase (n-C4:0), EC 4.2.1.59, 4.2.1.58, 4.2.1.60, 4.2.1.61
   (R)-3-Hydroxyacyl-[acyl-carrier protein] <=> H2O + But-2-enoyl-[acyl-carrier protein]  (cytosol)

34. (3R)-3-Hydroxybutanoyl-[acyl-carrier-protein] hydro-lyase, EC 2.3.1.86
   D-3-Hydroxyhexanoyl-[acp] <=> H2O + (2E)-Hexenoyl-[acp]  (cytosol)
   Genes: QQR25550_1 or QQR25554_1

35. Hexanoyl-[acyl-carrier protein]:malonyl-CoA C-acyltransferase(decarboxylating, oxoacyl- and enoyl-reducing), EC 1.3.1.9
   H+ + NADH + (2E)-Hexenoyl-[acp] => NAD + Hexanoyl-ACP  (cytosol)
   Genes: QQR25550_1 or QQR25551_1 or QQR25554_1

36. (3R)-3-Hydroxypalmitoyl-[acyl-carrier-protein] hydro-lyase, EC 2.3.1.86
   R-3-hydroxypalmitoyl-acyl-carrierprotein- <=> H2O + (2E)-Hexadecenoyl-[acp]  (cytosol)
   Genes: QQR25550_1 or QQR25554_1

37. Hexadecanoyl-[acyl-carrier protein]:malonyl-CoA C-acyltransferase(decarboxylating, oxoacyl- and enoyl-reducing), EC 1.3.1.9
   H+ + NADH + (2E)-Hexadecenoyl-[acp] => NAD + hexadecanoyl-acp  (cytosol)
   Genes: QQR25550_1 or QQR25551_1 or QQR25554_1

38. trans hexadecenoyl-[acp] reductase, EC 1.3.1.9
   H+ + NADH + (2E)-Hexadecenoyl-[acp] => NAD + Palmitoyl-ACP  (cytosol)
   Genes: QQR25551_1

39. (3R)-3-Hydroxybutanoyl-[acyl-carrier-protein] hydro-lyase, EC 2.3.1.86
   (R)-3-Hydroxyoctanoyl-[acyl-carrier protein] => H2O + (2E)-Octenoyl-[acp]  (cytosol)
   Genes: QQR25550_1 or QQR25554_1

40. Octanoyl-[acyl-carrier protein]:malonyl-CoA C-acyltransferase(decarboxylating, oxoacyl- and enoyl-reducing), EC 1.3.1.9
   H+ + NADH + (2E)-Octenoyl-[acp] => NAD + Octanoyl-ACP  (cytosol)
   Genes: QQR25550_1 or QQR25551_1 or QQR25554_1

41. (3R)-3-Hydroxypalmitoyl-[acyl-carrier-protein] hydro-lyase, EC 2.3.1.86
   HMA <=> H2O + (2E)-Tetradecenoyl-[acp]  (cytosol)
   Genes: QQR25550_1 or QQR25554_1

42. Tetradecanoyl-[acyl-carrier protein]:malonyl-CoA C-acyltransferase(decarboxylating, oxoacyl- and enoyl-reducing), EC 1.3.1.9
   H+ + NADH + (2E)-Tetradecenoyl-[acp] => NAD + Myristoyl-ACP  (cytosol)
   Genes: QQR25550_1 or QQR25551_1 or QQR25554_1

43. acyl-[acyl-carrier-protein]:NAD+ oxidoreductase, EC 1.3.1.9
   H+ + NADH + trans-2,3-Dehydroacyl-[acyl-carrier protein] => NAD + Acyl-[acyl-carrier protein]  (cytosol)
   Genes: QQR25551_1

44. (3R)-3-Hydroxypalmitoyl-[acyl-carrier protein] hydro-lyase, EC 4.2.1.59, 4.2.1.58, 4.2.1.60, 4.2.1.61
   R-3-hydroxypalmitoyl-acyl-carrierprotein- <=> H2O + 2-Hexadecenoyl-[acyl-carrier protein]  (cytosol)

45. rxn07579, EC 1.3.1.9
   H+ + NADH + (2E)-Octadecenoyl-[acp] => NAD + Stearoyl-[acyl-carrier protein]  (cytosol)
   Genes: QQR25551_1

46. 3-hydroxyacyl-[acyl-carrier-protein] dehydratase (n-C12:1), EC 4.2.1.59, 4.2.1.58, 4.2.1.60, 4.2.1.61
   (R)-3-hydroxy-cis-dodec-5-enoyl-[acyl-carrier protein] => H2O + trans-3-cis-5-dodecenoyl-[acyl-carrier protein]  (cytosol)

47. enoyl-[acyl-carrier-protein] reductase (NADH) (n-C12:1), EC 1.3.1.9
   H+ + NADH + trans-3-cis-5-dodecenoyl-[acyl-carrier protein] <=> NAD + cis-dodec-5-enoyl-[acyl-carrier protein]  (cytosol)
   Genes: QQR25551_1

48. 3-hydroxyacyl-[acyl-carrier-protein] dehydratase (n-C14:1), EC 4.2.1.59, 4.2.1.58, 4.2.1.60, 4.2.1.61
   (R)-3-hydroxy-cis-myristol-7-eoyl-[acyl-carrier protein] => H2O + trans-3-cis-7-myristoleoyl-[acyl-carrier protein]  (cytosol)

49. enoyl-[acyl-carrier-protein] reductase (NADH) (n-C14:1), EC 1.3.1.9
   H+ + NADH + trans-3-cis-7-myristoleoyl-[acyl-carrier protein] <=> NAD + Tetradecenoyl-ACP  (cytosol)
   Genes: QQR25551_1

50. 3-hydroxyacyl-[acyl-carrier-protein] dehydratase (n-C16:1), EC 4.2.1.59, 4.2.1.58, 4.2.1.60, 4.2.1.61
   (R)-3-hydroxy-cis-palm-9-eoyl-[acyl-carrier protein] => H2O + trans-3-cis-9-palmitoleoyl-[acyl-carrier protein]  (cytosol)

51. enoyl-[acyl-carrier-protein] reductase (NADH) (n-C16:1), EC 1.3.1.9
   H+ + NADH + trans-3-cis-9-palmitoleoyl-[acyl-carrier protein] <=> NAD + Hexadecenoyl-ACP  (cytosol)
   Genes: QQR25551_1

52. 3-hydroxyacyl-[acyl-carrier-protein] dehydratase (n-C18:0), EC 4.2.1.59, 4.2.1.58, 4.2.1.60, 4.2.1.61
   R-3-Hydroxyoctadecanoyl-acyl-carrierprotein- => H2O + trans-octadec-2-enoyl-[acyl-carrier protein]  (cytosol)

53. 3-hydroxyacyl-[acyl-carrier-protein] dehydratase (n-C18:1), EC 4.2.1.59, 4.2.1.58, 4.2.1.60, 4.2.1.61
   (R)-3-hydroxy-cis-vacc-11-enoyl-[acyl-carrier protein] => H2O + trans-3-cis-11-vacceoyl-[acyl-carrier protein]  (cytosol)

54. enoyl-[acyl-carrier-protein] reductase (NADH) (n-C18:1), EC 1.3.1.9
   H+ + NADH + trans-3-cis-11-vacceoyl-[acyl-carrier protein] <=> NAD + Octadecenoyl-ACP  (cytosol)
   Genes: QQR25551_1

Genes: QQR25550_1, QQR25551_1, QQR25554_1, QQR25555_1, QQR25553_1